One subsystem of KBase model GCF_000196455.1, a genome-scale metabolic model of Acetoanaerobium sticklandii: 11 reactions and 7 genes.
The model file names no subsystems; reactions are grouped by the subsystem or pathway that their identifiers have in BiGG, VMH, KEGG or MetaCyc, so a group may be only a fragment of its pathway.

reaction | equation | compartment | EC | gene rule | PMID
CoA:apo-[acyl-carrier-protein] pantetheinephosphotransferase | CoA + apo-ACP <=> Adenosine 3-5-bisphosphate + ACP | cytosol | 2.7.8.-, 2.7.8.7 | CLOST_RS10640 | -
ATP:pantothenate 4'-phosphotransferase | ATP + PAN <=> ADP + H+ + 4-phosphopantothenate | cytosol | 2.7.1.33 | CLOST_RS04965 | -
(R)-4'-Phosphopantothenate:L-cysteine ligase | CTP + L-Cysteine + 4-phosphopantothenate => PPi + CMP + 2 H+ + (R)-4'-Phosphopantothenoyl-L-cysteine | cytosol | 6.3.2.5 | CLOST_RS09390 | -
N-[(R)-4'-Phosphopantothenoyl]-L-cysteine carboxy-lyase | H+ + (R)-4'-Phosphopantothenoyl-L-cysteine => CO2 + Phosphopantetheine | cytosol | 4.1.1.36 | CLOST_RS09390 | -
ATP:pantetheine-4'-phosphate adenylyltransferase | ATP + Phosphopantetheine <=> PPi + Dephospho-CoA | cytosol | 2.7.7.3 | CLOST_RS09300 | -
ATP:dephospho-CoA 3'-phosphotransferase | ATP + Dephospho-CoA => ADP + CoA + H+ | cytosol | 2.7.1.24 | CLOST_RS07190 | -
(R)-4'-Phosphopantothenate:L-cysteine ligase | ATP + L-Cysteine + 4-phosphopantothenate => PPi + AMP + 2 H+ + (R)-4'-Phosphopantothenoyl-L-cysteine | cytosol | 6.3.2.5, 6.3.2.51 | CLOST_RS09390 | -
(R)-Pantoate:NADP+ 2-oxidoreductase | NADP + Pantoate <=> NADPH + H+ + 2-Dehydropantoate | cytosol | 1.1.1.169 | CLOST_RS07270 | -
2,3-Dihydroxy-3-methylbutanoate:NADP+ oxidoreductase (isomerizing) | NADPH + H+ + ALCTT <=> NADP + 2,3-Dihydroxy-isovalerate | cytosol | 1.1.1.86 | CLOST_RS07270 | -
2,3-Dihydroxy-3-methylbutanoate hydro-lyase | 2,3-Dihydroxy-isovalerate => H2O + 3-Methyl-2-oxobutanoate | cytosol | 4.2.1.9 | CLOST_RS07275 | -
5,10-Methylenetetrahydrofolate:3-methyl-2-oxobutanoate hydroxymethyltransferase | H2O + 3-Methyl-2-oxobutanoate + 5-10-Methylenetetrahydrofolate => Tetrahydrofolate + 2-Dehydropantoate | cytosol | 2.1.2.11 | - | -

Genes: CLOST_RS09390, CLOST_RS07275, CLOST_RS07190, CLOST_RS09300, CLOST_RS10640, CLOST_RS04965, CLOST_RS07270

Subsystem: Pantothenate and CoA biosynthesis